# Metabolic pathways - Virgibacillus necropolis (part 3 of 7)
KEGG pathway vne01100
Organism: Virgibacillus necropolis (Prokaryotes > Bacteria > Bacilli > Virgibacillus)
Projected from a reference pathway through KEGG orthologs, so not all of it need apply to this organism.

[Molybdenum cofactor biosynthesis, GTP => molybdenum cofactor (module M00880, complete in this genome)]
2) (8S)-3',8-Cyclo-7,8-dihydroguanosine 5'-triphosphate <=> Precursor Z. (8S)-3',8-Cyclo-7,8-dihydroguanosine 5'-triphosphate + H2O <=> Precursor Z + Diphosphate (R11372, EC 4.6.1.17). Catalysed by cyclic pyranopterin monophosphate synthase: moaC (CFK40_19645).
3) Precursor Z <=> Molybdopterin. Precursor Z + 2 Thiocarboxy-[sulfur-carrier protein] <=> Molybdopterin + 2 Sulfur-carrier protein (R09395, EC 2.8.1.12). Catalysed by molybdopterin synthase catalytic subunit: CFK40_16680.
4) Molybdopterin <=> Adenylated molybdopterin. ATP + Molybdopterin <=> Diphosphate + Adenylated molybdopterin (R09726, EC 2.7.7.75). Catalysed by molybdopterin adenylyltransferase: CFK40_08160.
5) Adenylated molybdopterin <=> Molybdoenzyme molybdenum cofactor. Adenylated molybdopterin + Molybdate <=> Molybdoenzyme molybdenum cofactor + AMP + H2O (R09735, EC 2.10.1.1). Catalysed by molybdopterin molybdotransferase: CFK40_13385.

[Adenine ribonucleotide biosynthesis, IMP => ADP,ATP (module M00049, complete in this genome)]
1) IMP <=> N6-(1,2-Dicarboxyethyl)-AMP. GTP + IMP + L-Aspartate <=> GDP + Orthophosphate + N6-(1,2-Dicarboxyethyl)-AMP (R01135, EC 6.3.4.4). Catalysed by adenylosuccinate synthase: CFK40_01790.
2) N6-(1,2-Dicarboxyethyl)-AMP <=> AMP. N6-(1,2-Dicarboxyethyl)-AMP <=> Fumarate + AMP (R01083, EC 4.3.2.2). Catalysed by adenylosuccinate lyase: CFK40_19325.
3) AMP <=> ADP. ATP + AMP <=> 2 ADP (R00127, EC 2.7.4.3). Catalysed by adenylate kinase: CFK40_00855.
4) ADP <=> ATP. ATP + NDP <=> ADP + Nucleoside triphosphate (R00331, EC 2.7.4.6). Catalysed by nucleoside-diphosphate kinase: CFK40_11060.

[Polyamine biosynthesis, arginine => agmatine => putrescine => spermidine (module M00133, complete in this genome)]
1) L-Arginine <=> Agmatine. L-Arginine <=> Agmatine + CO2 (R00566, EC 4.1.1.19). Catalysed by arginine decarboxylase: CFK40_13190.
2) Agmatine <=> Putrescine. Agmatine + H2O <=> Putrescine + Urea (R01157, EC 3.5.3.11). Catalysed by agmatinase: speB (CFK40_02945), speB (CFK40_04260).
3) New starting compound: S-Adenosyl-L-methionine <=> S-Adenosylmethioninamine. S-Adenosyl-L-methionine + H+ <=> S-Adenosylmethioninamine + CO2 (R00178, EC 4.1.1.50). Catalysed by S-adenosylmethionine decarboxylase: CFK40_08390.
4) S-Adenosylmethioninamine + Putrescine <=> Spermidine. S-Adenosylmethioninamine + Putrescine <=> 5'-Methylthioadenosine + Spermidine (R01920, EC 2.5.1.16). Catalysed by spermidine synthase: speE (CFK40_02940), CFK40_08215.

[C1-unit interconversion, prokaryotes (module M00140, complete in this genome)]
1) Tetrahydrofolate <=> 5,10-Methylenetetrahydrofolate. 5,10-Methylenetetrahydrofolate + Glycine + H2O <=> Tetrahydrofolate + L-Serine (R00945, EC 2.1.2.1). Catalysed by glycine hydroxymethyltransferase: CFK40_03120.
2) 5,10-Methylenetetrahydrofolate <=> 5,10-Methenyltetrahydrofolate. 5,10-Methylenetetrahydrofolate + NADP+ <=> 5,10-Methenyltetrahydrofolate + NADPH (R01220, EC 1.5.1.5). Catalysed by methylenetetrahydrofolate dehydrogenase (NADP+) / methenyltetrahydrofolate cyclohydrolase: CFK40_09820.
3) 5,10-Methenyltetrahydrofolate <=> 10-Formyltetrahydrofolate. 5,10-Methenyltetrahydrofolate + H2O <=> 10-Formyltetrahydrofolate + H+ (R01655, EC 3.5.4.9). Catalysed by methylenetetrahydrofolate dehydrogenase (NADP+) / methenyltetrahydrofolate cyclohydrolase: CFK40_09820.
4) 10-Formyltetrahydrofolate <=> Tetrahydrofolate. Tetrahydrofolate + Formate + ATP <=> ADP + Orthophosphate + 10-Formyltetrahydrofolate (R00943, EC 6.3.4.3). Catalysed by formate--tetrahydrofolate ligase: CFK40_11300.

[Formaldehyde assimilation, ribulose monophosphate pathway (module M00345, complete in this genome)]
1) D-Ribulose 5-phosphate + Formaldehyde <=> D-arabino-Hex-3-ulose 6-phosphate (R05338, EC 4.1.2.43). Catalysed by 3-hexulose-6-phosphate synthase: CFK40_05180.
2) D-arabino-Hex-3-ulose 6-phosphate <=> D-Fructose 6-phosphate (R05339, EC 5.3.1.27). Catalysed by 6-phospho-3-hexuloisomerase: hxlB (CFK40_05145).
3) D-Fructose 6-phosphate <=> D-Fructose 1,6-bisphosphate. Reaction R00756 (pfkA), as in step 3 of module M00001.
4) D-Fructose 1,6-bisphosphate <=> D-Glyceraldehyde 3-phosphate. Reaction R01068 (CFK40_12685, fba), as in step 4 of module M00001.

[Histidine degradation, histidine => N-formiminoglutamate => glutamate (module M00045, complete in this genome)]
1) L-Histidine <=> Urocanate. L-Histidine <=> Urocanate + Ammonia (R01168, EC 4.3.1.3). Catalysed by histidine ammonia-lyase: hutH (CFK40_02720), hutH (CFK40_14725).
2) Urocanate <=> 4-Imidazolone-5-propanoate. 4-Imidazolone-5-propanoate <=> Urocanate + H2O (R02914, EC 4.2.1.49). Catalysed by urocanate hydratase: hutU (CFK40_02725), CFK40_14745.
3) 4-Imidazolone-5-propanoate <=> N-Formimino-L-glutamate. 4-Imidazolone-5-propanoate + H2O <=> N-Formimino-L-glutamate (R02288, EC 3.5.2.7). Catalysed by imidazolonepropionase: CFK40_02730, CFK40_14740.
4) N-Formimino-L-glutamate <=> N-Formyl-L-glutamate. Reaction R02286. No gene is listed for this step.
5) N-Formyl-L-glutamate <=> L-Glutamate. Reaction R00525. No gene is listed for this step.
Alternative to steps 4-5: N-Formimino-L-glutamate <=> L-Glutamate. N-Formimino-L-glutamate + H2O <=> L-Glutamate + Formamide (R02285, EC 3.5.3.8). Catalysed by formiminoglutamase: hutG (CFK40_05465).

[Assimilatory sulfate reduction, sulfate => H2S (module M00176, complete in this genome)]
1) Sulfate <=> Adenylyl sulfate. ATP + Sulfate <=> Diphosphate + Adenylyl sulfate (R00529, EC 2.7.7.4). Catalysed by sulfate adenylyltransferase: sat (CFK40_18080).
2) Adenylyl sulfate <=> 3'-Phosphoadenylyl sulfate. ATP + Adenylyl sulfate <=> ADP + 3'-Phosphoadenylyl sulfate (R00509, EC 2.7.1.25). Catalysed by adenylylsulfate kinase: cysC (CFK40_18070).
3) 3'-Phosphoadenylyl sulfate <=> Sulfite. Thioredoxin + 3'-Phosphoadenylyl sulfate <=> Thioredoxin disulfide + Sulfite + Adenosine 3',5'-bisphosphate (R02021, EC 1.8.4.8). Catalysed by phosphoadenosine phosphosulfate reductase: CFK40_18115.
4) Sulfite <=> Hydrogen sulfide. Hydrogen sulfide + 3 NADP+ + 3 H2O <=> Sulfite + 3 NADPH + 3 H+ (R00858, EC 1.8.1.2). Catalysed by sulfite reductase (NADPH) flavoprotein alpha-component: CFK40_18110; sulfite reductase (NADPH) hemoprotein beta-component: cysI (CFK40_18105).

[Ascorbate degradation, ascorbate => D-xylulose-5P (module M00550, complete in this genome)]
1) Ascorbate <=> L-Ascorbate 6-phosphate. Protein N(pi)-phospho-L-histidine + Ascorbate <=> Protein histidine + L-Ascorbate 6-phosphate (R07671, EC 2.7.1.194). Catalysed by ascorbate PTS system EIIA or EIIAB component: CFK40_04425; ascorbate PTS system EIIB component: CFK40_04390, CFK40_04420, CFK40_04845; ascorbate PTS system EIIC component: CFK40_04395, CFK40_04415, CFK40_04850.
2) L-Ascorbate 6-phosphate <=> 3-Dehydro-L-gulonate 6-phosphate. Reaction R07677. No gene is listed for this step.
3) 3-Dehydro-L-gulonate 6-phosphate <=> L-Xylulose 5-phosphate. 3-Dehydro-L-gulonate 6-phosphate + H+ <=> L-Xylulose 5-phosphate + CO2 (R07125, EC 4.1.1.85). Catalysed by 3-dehydro-L-gulonate-6-phosphate decarboxylase: ulaD (CFK40_17600).
4) L-Xylulose 5-phosphate <=> L-Ribulose 5-phosphate. L-Ribulose 5-phosphate <=> L-Xylulose 5-phosphate (R03244, EC 5.1.3.22). Catalysed by L-ribulose-5-phosphate 3-epimerase: CFK40_17595, CFK40_17870.
5) L-Ribulose 5-phosphate <=> D-Xylulose 5-phosphate (R05850, EC 5.1.3.4). Catalysed by L-ribulose-5-phosphate 4-epimerase: araD (CFK40_17590).

[Glycine cleavage system (module M00621, complete in this genome)]
1) Glycine + Lipoylprotein <=> [Protein]-S8-aminomethyldihydrolipoyllysine + CO2 (R03425, EC 1.4.4.2). Catalysed by glycine cleavage system P protein (glycine dehydrogenase) subunit 1: CFK40_09615, CFK40_15315; glycine cleavage system P protein (glycine dehydrogenase) subunit 2: CFK40_09620, CFK40_15310.
2) [Protein]-S8-aminomethyldihydrolipoyllysine + Tetrahydrofolate <=> Dihydrolipoylprotein + 5,10-Methylenetetrahydrofolate + Ammonia (R04125, EC 2.1.2.10). Catalysed by glycine cleavage system T protein (aminomethyltransferase): gcvT (CFK40_09610).
3) Dihydrolipoylprotein <=> Lipoylprotein. Dihydrolipoylprotein + NAD+ <=> Lipoylprotein + NADH + H+ (R03815, EC 1.8.1.4). Catalysed by dihydrolipoyl dehydrogenase: lpdA.
4) From the substrate of step 2: Glycine + Tetrahydrofolate <=> Ammonia + 5,10-Methylenetetrahydrofolate. Glycine + Tetrahydrofolate + NAD+ <=> 5,10-Methylenetetrahydrofolate + Ammonia + CO2 + NADH + H+ (R01221, EC 1.4.1.27). Catalysed by glycine cleavage system P protein (glycine dehydrogenase) subunit 1: CFK40_09615, CFK40_15315; glycine cleavage system P protein (glycine dehydrogenase) subunit 2: CFK40_09620, CFK40_15310; dihydrolipoyl dehydrogenase: lpdA; glycine cleavage system T protein (aminomethyltransferase): gcvT; glycine cleavage system H protein: gcvH (CFK40_07295).

[Galactose degradation, Leloir pathway, galactose => alpha-D-glucose-1P (module M00632, complete in this genome)]
1) D-Galactose <=> alpha-D-Galactose (R10619, EC 5.1.3.3). Catalysed by aldose 1-epimerase: CFK40_03595.
2) alpha-D-Galactose <=> alpha-D-Galactose 1-phosphate. ATP + alpha-D-Galactose <=> ADP + alpha-D-Galactose 1-phosphate (R01092, EC 2.7.1.6). Catalysed by galactokinase: CFK40_03610.
3) alpha-D-Galactose 1-phosphate + UDP-glucose <=> UDP-alpha-D-galactose + D-Glucose 1-phosphate. UDP-glucose + alpha-D-Galactose 1-phosphate <=> D-Glucose 1-phosphate + UDP-alpha-D-galactose (R00955, EC 2.7.7.12). Catalysed by UDPglucose--hexose-1-phosphate uridylyltransferase: galT (CFK40_03600).
4) UDP-alpha-D-galactose <=> UDP-glucose. UDP-glucose <=> UDP-alpha-D-galactose (R00291, EC 5.1.3.2). Catalysed by UDP-glucose 4-epimerase: galE (CFK40_03605), CFK40_05095, CFK40_07075, galE (CFK40_13705).

[Leucine biosynthesis, 2-oxoisovalerate => 2-oxoisocaproate (module M00432, complete in this genome)]
1) 3-Methyl-2-oxobutanoic acid + Acetyl-CoA <=> alpha-Isopropylmalate. alpha-Isopropylmalate + CoA <=> Acetyl-CoA + 3-Methyl-2-oxobutanoic acid + H2O (R01213, EC 2.3.3.13). Catalysed by 2-isopropylmalate synthase: CFK40_13870.
2) alpha-Isopropylmalate => (2R,3S)-3-Isopropylmalate. alpha-Isopropylmalate <=> 2-Isopropylmaleate + H2O (R03968, EC 4.2.1.33). Catalysed by 3-isopropylmalate/(R)-2-methylmalate dehydratase large subunit: leuC (CFK40_05490), leuC (CFK40_13860); 3-isopropylmalate/(R)-2-methylmalate dehydratase small subunit: leuD (CFK40_05485), leuD (CFK40_13855). Then: (2R,3S)-3-Isopropylmalate <=> 2-Isopropylmaleate + H2O (R04001, EC 4.2.1.33). Catalysed by 3-isopropylmalate/(R)-2-methylmalate dehydratase large subunit: leuC; 3-isopropylmalate/(R)-2-methylmalate dehydratase small subunit: leuD.
3) (2R,3S)-3-Isopropylmalate <=> 4-Methyl-2-oxopentanoate. (2R,3S)-3-Isopropylmalate + NAD+ <=> (2S)-2-Isopropyl-3-oxosuccinate + NADH + H+ (R04426, EC 1.1.1.85). Catalysed by 3-isopropylmalate dehydrogenase: leuB (CFK40_13865). Then: 4-Methyl-2-oxopentanoate + CO2 <=> (2S)-2-Isopropyl-3-oxosuccinate (R01652). Non-enzymatic.

[Fatty acid biosynthesis, initiation (module M00082, complete in this genome)]
1) Acetyl-CoA <=> Malonyl-CoA. ATP + Acetyl-CoA + HCO3- <=> ADP + Orthophosphate + Malonyl-CoA (R00742, EC 6.4.1.2). Catalysed by acetyl-CoA carboxylase, biotin carboxylase subunit: accC (CFK40_09805), accC (CFK40_11550); acetyl-CoA carboxylase carboxyl transferase subunit alpha: accA (CFK40_08315); acetyl-CoA carboxylase carboxyl transferase subunit beta: CFK40_08310; acetyl-CoA carboxylase biotin carboxyl carrier protein: accB (CFK40_09800), CFK40_11545.
2) Malonyl-CoA <=> Malonyl-[acyl-carrier protein]. Malonyl-CoA + Acyl-carrier protein <=> CoA + Malonyl-[acyl-carrier protein] (R01626, EC 2.3.1.39). Catalysed by [acyl-carrier-protein] S-malonyltransferase: fabD (CFK40_12530).
3) From the substrate of step 1: Acetyl-CoA <=> Acetyl-[acyl-carrier protein]. Reaction R01624. No gene is listed for this step.
4) Acetyl-[acyl-carrier protein] + Malonyl-[acyl-carrier protein] <=> Acetoacetyl-[acp]. Reaction R04355 (fabF), as in step 1 of module M00083.
Alternative to steps 3-4: Acetyl-CoA + Malonyl-[acyl-carrier protein] <=> Acetoacetyl-[acp]. Acetyl-CoA + Malonyl-[acyl-carrier protein] <=> Acetoacetyl-[acp] + CoA + CO2 (R10707, EC 2.3.1.180). Catalysed by 3-oxoacyl-[acyl-carrier-protein] synthase III: CFK40_16640.

[dTDP-L-Rha biosynthesis, Glc-1P => dTDP-L-Rha (module M00793, complete in this genome)]
1) D-Glucose 1-phosphate <=> dTDP-glucose. dTTP + D-Glucose 1-phosphate <=> Diphosphate + dTDP-glucose (R02328, EC 2.7.7.24). Catalysed by glucose-1-phosphate thymidylyltransferase: rfbA (CFK40_06105).
2) dTDP-glucose <=> dTDP-4-oxo-6-deoxy-D-glucose. dTDP-glucose <=> dTDP-4-oxo-6-deoxy-D-glucose + H2O (R06513, EC 4.2.1.46). Catalysed by dTDP-glucose 4,6-dehydratase: rfbB (CFK40_06100).
3) dTDP-4-oxo-6-deoxy-D-glucose <=> dTDP-4-dehydro-beta-L-rhamnose (R06514, EC 5.1.3.13). Catalysed by dTDP-4-dehydrorhamnose 3,5-epimerase: rfbC (CFK40_10295).
4) dTDP-4-dehydro-beta-L-rhamnose <=> dTDP-L-rhamnose. dTDP-L-rhamnose + NADP+ <=> dTDP-4-dehydro-beta-L-rhamnose + NADPH + H+ (R02777, EC 1.1.1.133). Catalysed by dTDP-4-dehydrorhamnose reductase: CFK40_02810.

[Glycogen biosynthesis, glucose-1P => glycogen/starch (module M00854, complete in this genome)]
1) D-Glucose 1-phosphate <=> UDP-glucose. UTP + D-Glucose 1-phosphate <=> Diphosphate + UDP-glucose (R00289, EC 2.7.7.9). Catalysed by UTP--glucose-1-phosphate uridylyltransferase: galU (CFK40_13730).
2) UDP-glucose <=> Amylose. Reaction R00292. No gene is listed for this step.
3) From the substrate of step 1: D-Glucose 1-phosphate <=> ADP-glucose. ATP + D-Glucose 1-phosphate <=> Diphosphate + ADP-glucose (R00948, EC 2.7.7.27). Catalysed by glucose-1-phosphate adenylyltransferase: glgD (CFK40_17735), CFK40_17740.
4) ADP-glucose <=> Amylose. ADP-glucose + Amylose <=> ADP + Amylose (R02421, EC 2.4.1.21). Catalysed by starch synthase: CFK40_17730.
5) Amylose <=> Starch (R02110, EC 2.4.1.18). Catalysed by 1,4-alpha-glucan branching enzyme: CFK40_17745.

[Proline metabolism (module M00972, complete in this genome)]
1) L-Ornithine <=> L-Glutamate 5-semialdehyde. L-Ornithine + 2-Oxoglutarate <=> L-Glutamate 5-semialdehyde + L-Glutamate (R00667, EC 2.6.1.13). Catalysed by ornithine--oxo-acid transaminase: CFK40_16755.
2) L-Glutamate 5-semialdehyde <=> (S)-1-Pyrroline-5-carboxylate. L-Glutamate 5-semialdehyde <=> (S)-1-Pyrroline-5-carboxylate + H2O (R03314). Non-enzymatic.
3) (S)-1-Pyrroline-5-carboxylate <=> L-Proline. L-Proline + NAD+ <=> (S)-1-Pyrroline-5-carboxylate + NADH + H+ (R01248, EC 1.5.1.2). Catalysed by pyrroline-5-carboxylate reductase: proC (CFK40_01555), proC (CFK40_17460). Alternatively: L-Proline + NADP+ <=> (S)-1-Pyrroline-5-carboxylate + NADPH + H+ (R01251, EC 1.5.1.2). Catalysed by pyrroline-5-carboxylate reductase: proC.
4) L-Proline <=> (S)-1-Pyrroline-5-carboxylate. L-Proline + Quinone <=> (S)-1-Pyrroline-5-carboxylate + Hydroquinone (R01253, EC 1.5.5.2). Catalysed by proline dehydrogenase: CFK40_05715, CFK40_07265.

[Thiamine salvage pathway, HMP/HET => TMP (module M00899, complete in this genome)]
1) 5-(2-Hydroxyethyl)-4-methylthiazole <=> 4-Methyl-5-(2-phosphooxyethyl)thiazole. ATP + 5-(2-Hydroxyethyl)-4-methylthiazole <=> ADP + 4-Methyl-5-(2-phosphooxyethyl)thiazole (R04448, EC 2.7.1.50). Catalysed by hydroxyethylthiazole kinase: CFK40_00205.
2) New starting compound: 4-Amino-5-hydroxymethyl-2-methylpyrimidine <=> 4-Amino-2-methyl-5-(phosphooxymethyl)pyrimidine. ATP + 4-Amino-5-hydroxymethyl-2-methylpyrimidine <=> ADP + 4-Amino-2-methyl-5-(phosphooxymethyl)pyrimidine (R03471, EC 2.7.1.49). Catalysed by hydroxymethylpyrimidine/phosphomethylpyrimidine kinase: thiD (CFK40_00210).
3) 4-Amino-2-methyl-5-(phosphooxymethyl)pyrimidine <=> 4-Amino-5-hydroxymethyl-2-methylpyrimidine diphosphate. ATP + 4-Amino-2-methyl-5-(phosphooxymethyl)pyrimidine <=> ADP + 4-Amino-5-hydroxymethyl-2-methylpyrimidine diphosphate (R04509, EC 2.7.4.7). Catalysed by hydroxymethylpyrimidine/phosphomethylpyrimidine kinase: thiD.
4) 4-Amino-5-hydroxymethyl-2-methylpyrimidine diphosphate + 4-Methyl-5-(2-phosphooxyethyl)thiazole <=> Thiamin monophosphate. 4-Amino-5-hydroxymethyl-2-methylpyrimidine diphosphate + 4-Methyl-5-(2-phosphooxyethyl)thiazole <=> Diphosphate + Thiamin monophosphate (R03223, EC 2.5.1.3). Catalysed by thiamine-phosphate pyrophosphorylase: CFK40_00200.

[C10-C20 isoprenoid biosynthesis, bacteria (module M00364, complete in this genome)]
1) Dimethylallyl diphosphate + Isopentenyl diphosphate <=> Geranyl diphosphate. Dimethylallyl diphosphate + Isopentenyl diphosphate <=> Diphosphate + Geranyl diphosphate (R01658, EC 2.5.1.1). Catalysed by geranylgeranyl diphosphate synthase, type II: CFK40_09835.
2) Geranyl diphosphate + Isopentenyl diphosphate <=> trans,trans-Farnesyl diphosphate. Geranyl diphosphate + Isopentenyl diphosphate <=> Diphosphate + trans,trans-Farnesyl diphosphate (R02003, EC 2.5.1.10). Catalysed by geranylgeranyl diphosphate synthase, type II: CFK40_09835.
3) trans,trans-Farnesyl diphosphate + Isopentenyl diphosphate <=> Geranylgeranyl diphosphate. trans,trans-Farnesyl diphosphate + Isopentenyl diphosphate <=> Diphosphate + Geranylgeranyl diphosphate (R02061, EC 2.5.1.29). Catalysed by geranylgeranyl diphosphate synthase, type II: CFK40_09835.

[Proline biosynthesis, glutamate => proline (module M00015, complete in this genome)]
1) L-Glutamate <=> L-Glutamyl 5-phosphate. ATP + L-Glutamate <=> ADP + L-Glutamyl 5-phosphate (R00239, EC 2.7.2.11). Catalysed by glutamate 5-kinase: proB (CFK40_00340), proB (CFK40_05390).
2) L-Glutamyl 5-phosphate <=> L-Glutamate 5-semialdehyde. L-Glutamate 5-semialdehyde + Orthophosphate + NADP+ <=> L-Glutamyl 5-phosphate + NADPH + H+ (R03313, EC 1.2.1.41). Catalysed by glutamate-5-semialdehyde dehydrogenase: CFK40_05385.
3) L-Glutamate 5-semialdehyde <=> (S)-1-Pyrroline-5-carboxylate. L-Glutamate 5-semialdehyde <=> (S)-1-Pyrroline-5-carboxylate + H2O (R03314). Non-enzymatic.
4) (S)-1-Pyrroline-5-carboxylate <=> L-Proline. Reaction R01251 (proC), as in step 3 of module M00972.

[Betaine biosynthesis, choline => betaine (module M00555, complete in this genome)]
1) Choline <=> Betaine aldehyde. Choline + Acceptor <=> Betaine aldehyde + Reduced acceptor (R01025, EC 1.1.99.1). Catalysed by choline dehydrogenase: betA (CFK40_01990).
2) Betaine aldehyde <=> Betaine. Betaine aldehyde + NAD+ + H2O <=> Betaine + NADH + 2 H+ (R02565, EC 1.2.1.8). Catalysed by betaine-aldehyde dehydrogenase: betB (CFK40_01995). Alternatively: Betaine aldehyde + NADP+ + H2O <=> Betaine + NADPH + 2 H+ (R02566, EC 1.2.1.8). Catalysed by betaine-aldehyde dehydrogenase: betB.

[Arginine biosynthesis, ornithine => arginine (module M00844, complete in this genome)]
1) Carbamoyl phosphate + L-Ornithine <=> L-Citrulline. Carbamoyl phosphate + L-Ornithine <=> Orthophosphate + L-Citrulline (R01398, EC 2.1.3.3). Catalysed by ornithine carbamoyltransferase: argF (CFK40_00335).
2) L-Citrulline + L-Aspartate <=> N-(L-Arginino)succinate. ATP + L-Citrulline + L-Aspartate <=> AMP + Diphosphate + N-(L-Arginino)succinate (R01954, EC 6.3.4.5). Catalysed by argininosuccinate synthase: CFK40_00330.
3) N-(L-Arginino)succinate <=> L-Arginine + Fumarate. N-(L-Arginino)succinate <=> Fumarate + L-Arginine (R01086, EC 4.3.2.1). Catalysed by argininosuccinate lyase: argH (CFK40_00325), argH (CFK40_04760), argH (CFK40_14685).

[Lipoic acid biosynthesis, animals and bacteria, octanoyl-ACP => dihydrolipoyl-H => dihydrolipoyl-E2 (module M00883, complete in this genome)]
1) Octanoyl-[acp] <=> [Glycine cleavage system H]-N6-octanoyl-L-lysine. Octanoyl-[acp] + Glycine cleavage system H <=> [Glycine cleavage system H]-N6-octanoyl-L-lysine + Acyl-carrier protein (R12428, EC 2.3.1.181). Catalysed by lipoyl(octanoyl) transferase: CFK40_20590.
2) [Glycine cleavage system H]-N6-octanoyl-L-lysine <=> Dihydrolipoylprotein. [Glycine cleavage system H]-N6-octanoyl-L-lysine + [Fe-S] cluster scaffold protein carrying a [4Fe-4S]2+ cluster + 2 S-Adenosyl-L-methionine + 2 Reduced [2Fe-2S] ferredoxin + 8 H+ <=> Dihydrolipoylprotein + [Fe-S] cluster scaffold protein + 2 Hydrogen sulfide + 4 Fe2+ + 2 L-Methionine + 2 5'-Deoxyadenosine + 2 Oxidized [2Fe-2S] ferredoxin (R12424, EC 2.8.1.8). Catalysed by lipoyl synthase: lipA (CFK40_20595).
3) Dihydrolipoylprotein <=> Enzyme N6-(dihydrolipoyl)lysine. Dihydrolipoylprotein + Lipoyl-carrier protein E2 <=> Glycine cleavage system H + Enzyme N6-(dihydrolipoyl)lysine (R12432, EC 2.3.1.204). Catalysed by lipoyl-[GcvH]:protein N-lipoyltransferase: CFK40_02915.

[Cysteine biosynthesis, serine => cysteine (module M00021, complete in this genome)]
1) L-Serine <=> O-Acetyl-L-serine. L-Serine + Acetyl-CoA <=> O-Acetyl-L-serine + CoA (R00586, EC 2.3.1.30). Catalysed by serine O-acetyltransferase: cysE (CFK40_01075).
2) O-Acetyl-L-serine + Hydrogen sulfide <=> L-Cysteine. O-Acetyl-L-serine + Hydrogen sulfide <=> L-Cysteine + Acetate (R00897, EC 2.5.1.47). Catalysed by cysteine synthase: cysK (CFK40_01220), cysK (CFK40_05440).

[GABA biosynthesis, eukaryotes, putrescine => GABA (module M00135, complete in this genome)]
1) Putrescine <=> N-Acetylputrescine. Reaction R01156. No gene is listed for this step.
2) N-Acetylputrescine <=> N4-Acetylaminobutanal. N-Acetylputrescine + H2O + Oxygen <=> N4-Acetylaminobutanal + Ammonia + Hydrogen peroxide (R04025, EC 1.4.3.4). Catalysed by monoamine oxidase: CFK40_13760.
3) N4-Acetylaminobutanal <=> 4-Acetamidobutanoate. N4-Acetylaminobutanal + NAD+ + H2O <=> 4-Acetamidobutanoate + NADH + H+ (R05050, EC 1.2.1.3). Catalysed by aldehyde dehydrogenase (NAD+): CFK40_05825, CFK40_10160, CFK40_14560, CFK40_14960, CFK40_15225, CFK40_17260.
4) 4-Acetamidobutanoate <=> 4-Aminobutanoate. Reaction R01987. No gene is listed for this step.

[Phosphate acetyltransferase-acetate kinase pathway, acetyl-CoA => acetate (module M00579, complete in this genome)]
1) Acetyl-CoA <=> Acetyl phosphate. Acetyl-CoA + Orthophosphate <=> CoA + Acetyl phosphate (R00230, EC 2.3.1.8). Catalysed by phosphate acetyltransferase: pta (CFK40_02910); putative phosphotransacetylase: CFK40_04640.
2) Acetyl phosphate <=> Acetate. ATP + Acetate <=> ADP + Acetyl phosphate (R00315, EC 2.7.2.1). Catalysed by acetate kinase: CFK40_08155.

[Pentose phosphate pathway (Pentose phosphate cycle) (module M00004, partly present)]
1) beta-D-Glucose 6-phosphate <=> D-Glucono-1,5-lactone 6-phosphate. Reaction R02736 or R10907. No gene is listed for this step.
2) D-Glucono-1,5-lactone 6-phosphate <=> 6-Phospho-D-gluconate. Reaction R02035. No gene is listed for this step.
3) 6-Phospho-D-gluconate <=> D-Ribulose 5-phosphate. 6-Phospho-D-gluconate + NADP+ <=> D-Ribulose 5-phosphate + CO2 + NADPH + H+ (R01528, EC 1.1.1.44). Catalysed by 6-phosphogluconate dehydrogenase: gnd (CFK40_14460). Alternatively: 6-Phospho-D-gluconate + NAD+ <=> D-Ribulose 5-phosphate + CO2 + NADH + H+ (R10221, EC 1.1.1.343). Catalysed by 6-phosphogluconate dehydrogenase: gnd.
4) D-Ribulose 5-phosphate <=> D-Xylulose 5-phosphate. Reaction R01529 (CFK40_12725), as in step 4 of module M00007.
5) From the product of step 3: D-Ribulose 5-phosphate <=> D-Ribose 5-phosphate. Reaction R01056 (CFK40_05170, rpiB), as in step 5 of module M00007.
6) D-Ribose 5-phosphate + D-Xylulose 5-phosphate <=> Sedoheptulose 7-phosphate + D-Glyceraldehyde 3-phosphate. Reaction R01641 (tkt), as in step 3 of module M00007.
7) Sedoheptulose 7-phosphate + D-Glyceraldehyde 3-phosphate <=> D-Erythrose 4-phosphate + D-Fructose 6-phosphate. Reaction R08575 (fsa), as in step 2 of module M00007.
8) D-Erythrose 4-phosphate + D-Xylulose 5-phosphate <=> D-Fructose 6-phosphate + D-Glyceraldehyde 3-phosphate. Reaction R01067 (tkt), as in step 1 of module M00007.
9) D-Fructose 6-phosphate <=> alpha-D-Glucose 6-phosphate. Reaction R13199 (CFK40_07645), as in step 2 of module M00001.
10) alpha-D-Glucose 6-phosphate <=> beta-D-Glucose 6-phosphate (R02739, EC 5.3.1.9). Catalysed by glucose-6-phosphate isomerase: CFK40_07645.

[Heme biosynthesis, plants and bacteria, glutamate => heme (module M00121, partly present)]
1) L-Glutamate <=> L-Glutamyl-tRNA(Glu). tRNA(Glu) + L-Glutamate + ATP <=> L-Glutamyl-tRNA(Glu) + Diphosphate + AMP (R05578, EC 6.1.1.24). Catalysed by nondiscriminating glutamyl-tRNA synthetase: CFK40_01080.
2) L-Glutamyl-tRNA(Glu) <=> (S)-4-Amino-5-oxopentanoate. Reaction R04109 (CFK40_08715), as in step 1 of module M00926.
3) (S)-4-Amino-5-oxopentanoate <=> 5-Aminolevulinate. Reaction R02272 (hemL, CFK40_18585), as in step 2 of module M00926.
4) 5-Aminolevulinate <=> Porphobilinogen. Reaction R00036 (CFK40_08735), as in step 3 of module M00926.
5) Porphobilinogen <=> Hydroxymethylbilane. Reaction R00084 (CFK40_08725), as in step 4 of module M00926.
6) Hydroxymethylbilane <=> Uroporphyrinogen III. Reaction R03165 (CFK40_08730, CFK40_18085), as in step 5 of module M00926.
7) Uroporphyrinogen III <=> Coproporphyrinogen III. Reaction R03197 (CFK40_04885, CFK40_16870), as in step 6 of module M00926.
8) Coproporphyrinogen III <=> Protoporphyrinogen IX. Reaction R03220 or R06895. No gene is listed for this step.
9) Protoporphyrinogen IX <=> Protoporphyrin. Protoporphyrinogen IX + 3 Oxygen <=> Protoporphyrin + 3 Hydrogen peroxide (R03222, EC 1.3.3.4). Catalysed by protoporphyrinogen/coproporphyrinogen III oxidase: CFK40_16860.
10) Protoporphyrin <=> Heme. Protoporphyrin + Fe2+ <=> Heme + 2 H+ (R00310, EC 4.98.1.1). Catalysed by protoporphyrin/coproporphyrin ferrochelatase: hemH.

[Cobalamin biosynthesis, cobyrinate a,c-diamide => cobalamin (module M00122, partly present)]
1) Cob(II)yrinate a,c diamide <=> Adenosyl cobyrinate a,c diamide. 2 ATP + 2 Cob(II)yrinate a,c diamide + [Reduced NADPH---hemoprotein reductase] <=> 2 Triphosphate + 2 Adenosyl cobyrinate a,c diamide + [Oxidized NADPH---hemoprotein reductase] (R12184, EC 2.5.1.17). Catalysed by cob(I)alamin adenosyltransferase: CFK40_06520, CFK40_18540.
2) Adenosyl cobyrinate a,c diamide <=> Adenosyl cobyrinate hexaamide. Adenosyl cobyrinate a,c diamide + 4 L-Glutamine + 4 ATP + 4 H2O <=> Adenosyl cobyrinate hexaamide + 4 L-Glutamate + 4 Orthophosphate + 4 ADP (R05225, EC 6.3.5.10). Catalysed by adenosylcobyric acid synthase: CFK40_06500.
3) Adenosyl cobyrinate hexaamide <=> Adenosyl cobinamide. ATP + Adenosyl cobyrinate hexaamide + (R)-1-Aminopropan-2-ol <=> ADP + Orthophosphate + Adenosyl cobinamide (R07302, EC 6.3.1.10). Catalysed by adenosylcobinamide-phosphate synthase: cobD (CFK40_06485).
4) Adenosyl cobinamide <=> Adenosyl cobinamide phosphate. Adenosyl cobinamide + ATP <=> Adenosyl cobinamide phosphate + ADP (R05221, EC 2.7.1.156). Catalysed by adenosylcobinamide kinase / adenosylcobinamide-phosphate guanylyltransferase: CFK40_06495, CFK40_06515. Alternatively: Adenosyl cobinamide + GTP <=> Adenosyl cobinamide phosphate + GDP (R06558, EC 2.7.1.156). Catalysed by adenosylcobinamide kinase / adenosylcobinamide-phosphate guanylyltransferase: CFK40_06495, CFK40_06515.
Alternative to steps 3-4: Adenosyl cobyrinate hexaamide <=> Adenosyl cobinamide phosphate. Adenosyl cobyrinate hexaamide + D-1-Aminopropan-2-ol O-phosphate + ATP <=> Adenosyl cobinamide phosphate + ADP + Orthophosphate (R06529, EC 6.3.1.10). Catalysed by adenosylcobinamide-phosphate synthase: cobD.
5) Adenosyl cobinamide phosphate <=> Adenosine-GDP-cobinamide. Adenosyl cobinamide phosphate + GTP <=> Adenosine-GDP-cobinamide + Diphosphate (R05222, EC 2.7.7.62). Catalysed by adenosylcobinamide kinase / adenosylcobinamide-phosphate guanylyltransferase: CFK40_06495, CFK40_06515.
6) New starting compound: Dimethylbenzimidazole <=> N1-(5-Phospho-alpha-D-ribosyl)-5,6-dimethylbenzimidazole. Reaction R04148. No gene is listed for this step.
7) N1-(5-Phospho-alpha-D-ribosyl)-5,6-dimethylbenzimidazole <=> alpha-Ribazole. N1-(5-Phospho-alpha-D-ribosyl)-5,6-dimethylbenzimidazole + H2O <=> alpha-Ribazole + Orthophosphate (R04594, EC 3.1.3.73). Catalysed by alpha-ribazole phosphatase: CFK40_06510.
8) Adenosine-GDP-cobinamide + alpha-Ribazole <=> Cobamide coenzyme. Cobamide coenzyme + GMP <=> Adenosine-GDP-cobinamide + alpha-Ribazole (R05223, EC 2.7.8.26). Catalysed by adenosylcobinamide-GDP ribazoletransferase: cobS (CFK40_06505).

[Pimeloyl-ACP biosynthesis, BioC-BioH pathway, malonyl-ACP => pimeloyl-ACP (module M00572, partly present)]
1) Malonyl-[acyl-carrier protein] <=> Malonyl-[acp] methyl ester. Reaction R09543. No gene is listed for this step.
2) Malonyl-[acp] methyl ester <=> 3-Ketoglutaryl-[acp] methyl ester. Malonyl-[acp] methyl ester + Malonyl-[acyl-carrier protein] <=> 3-Ketoglutaryl-[acp] methyl ester + CO2 + Acyl-carrier protein (R10115, EC 2.3.1.179). Catalysed by 3-oxoacyl-[acyl-carrier-protein] synthase II: fabF.
3) 3-Ketoglutaryl-[acp] methyl ester <=> 3-Hydroxyglutaryl-[acp] methyl ester. 3-Ketoglutaryl-[acp] methyl ester + NADPH + H+ <=> 3-Hydroxyglutaryl-[acp] methyl ester + NADP+ (R10116, EC 1.1.1.100). Catalysed by 3-oxoacyl-[acyl-carrier protein] reductase: CFK40_03820, CFK40_03860, CFK40_05090, CFK40_05290, CFK40_05995, CFK40_06235, CFK40_11955, CFK40_12525, CFK40_14330, CFK40_15230, CFK40_15515.
4) 3-Hydroxyglutaryl-[acp] methyl ester <=> Enoylglutaryl-[acp] methyl ester. 3-Hydroxyglutaryl-[acp] methyl ester <=> Enoylglutaryl-[acp] methyl ester + H2O (R10117, EC 4.2.1.59). Catalysed by 3-hydroxyacyl-[acyl-carrier-protein] dehydratase: fabZ.
5) Enoylglutaryl-[acp] methyl ester <=> Glutaryl-[acp] methyl ester. Enoylglutaryl-[acp] methyl ester + NADPH + H+ <=> Glutaryl-[acp] methyl ester + NADP+ (R10118, EC 1.3.1.10). Catalysed by enoyl-[acyl-carrier protein] reductase I: CFK40_06530.
6) Glutaryl-[acp] methyl ester <=> 3-Ketopimeloyl-[acp] methyl ester. Glutaryl-[acp] methyl ester + Malonyl-[acyl-carrier protein] <=> 3-Ketopimeloyl-[acp] methyl ester + CO2 + Acyl-carrier protein (R10119, EC 2.3.1.179). Catalysed by 3-oxoacyl-[acyl-carrier-protein] synthase II: fabF.
7) 3-Ketopimeloyl-[acp] methyl ester <=> 3-Hydroxypimeloyl-[acp] methyl ester. 3-Ketopimeloyl-[acp] methyl ester + NADPH + H+ <=> 3-Hydroxypimeloyl-[acp] methyl ester + NADP+ (R10120, EC 1.1.1.100). Catalysed by 3-oxoacyl-[acyl-carrier protein] reductase: CFK40_03820, CFK40_03860, CFK40_05090, CFK40_05290, CFK40_05995, CFK40_06235, CFK40_11955, CFK40_12525, CFK40_14330, CFK40_15230, CFK40_15515.
8) 3-Hydroxypimeloyl-[acp] methyl ester <=> Enoylpimeloyl-[acp] methyl ester. 3-Hydroxypimeloyl-[acp] methyl ester <=> Enoylpimeloyl-[acp] methyl ester + H2O (R10121, EC 4.2.1.59). Catalysed by 3-hydroxyacyl-[acyl-carrier-protein] dehydratase: fabZ.
9) Enoylpimeloyl-[acp] methyl ester <=> Pimeloyl-[acyl-carrier protein] methyl ester. Enoylpimeloyl-[acp] methyl ester + NADPH + H+ <=> Pimeloyl-[acyl-carrier protein] methyl ester + NADP+ (R10122, EC 1.3.1.10). Catalysed by enoyl-[acyl-carrier protein] reductase I: CFK40_06530.
10) Pimeloyl-[acyl-carrier protein] methyl ester <=> Pimeloyl-[acyl-carrier protein]. Reaction R09725. No gene is listed for this step.

[Leucine degradation, leucine => acetoacetate + acetyl-CoA (module M00036, partly present)]
1) L-Leucine <=> 4-Methyl-2-oxopentanoate. L-Leucine + 2-Oxoglutarate <=> 4-Methyl-2-oxopentanoate + L-Glutamate (R01090, EC 2.6.1.42). Catalysed by branched-chain amino acid aminotransferase: CFK40_13935.
2) 4-Methyl-2-oxopentanoate + Enzyme N6-(lipoyl)lysine => [Dihydrolipoyllysine-residue (2-methylpropanoyl)transferase] S-(3-methylbutanoyl)dihydrolipoyllysine. 4-Methyl-2-oxopentanoate + Thiamin diphosphate <=> 3-Methyl-1-hydroxybutyl-ThPP + CO2 (R07601, EC 1.2.4.4). Catalysed by 2-oxoisovalerate dehydrogenase E1 component subunit alpha: CFK40_10015; 2-oxoisovalerate dehydrogenase E1 component subunit beta: CFK40_10020. Then: 3-Methyl-1-hydroxybutyl-ThPP + Enzyme N6-(lipoyl)lysine <=> [Dihydrolipoyllysine-residue (2-methylpropanoyl)transferase] S-(3-methylbutanoyl)dihydrolipoyllysine + Thiamin diphosphate (R07602, EC 1.2.4.4). Catalysed by 2-oxoisovalerate dehydrogenase E1 component subunit alpha: CFK40_10015; 2-oxoisovalerate dehydrogenase E1 component subunit beta: CFK40_10020.
3) [Dihydrolipoyllysine-residue (2-methylpropanoyl)transferase] S-(3-methylbutanoyl)dihydrolipoyllysine <=> 3-Methylbutanoyl-CoA + Enzyme N6-(dihydrolipoyl)lysine. 3-Methylbutanoyl-CoA + Enzyme N6-(dihydrolipoyl)lysine <=> CoA + [Dihydrolipoyllysine-residue (2-methylpropanoyl)transferase] S-(3-methylbutanoyl)dihydrolipoyllysine (R04097, EC 2.3.1.168). Catalysed by 2-oxoisovalerate dehydrogenase E2 component (dihydrolipoyl transacylase): CFK40_10025.
4) Enzyme N6-(dihydrolipoyl)lysine <=> Enzyme N6-(lipoyl)lysine. Reaction R07618 (lpdA), as in step 6 of module M00009.
5) From the product of step 3: 3-Methylbutanoyl-CoA <=> 3-Methylcrotonyl-CoA. 3-Methylbutanoyl-CoA + FAD <=> 3-Methylcrotonyl-CoA + FADH2 (R04095, EC 1.3.8.7). Catalysed by acyl-CoA dehydrogenase: CFK40_15010, CFK40_17780.
6) 3-Methylcrotonyl-CoA <=> 3-Methylglutaconyl-CoA. Reaction R04138. No gene is listed for this step.
7) 3-Methylglutaconyl-CoA <=> (S)-3-Hydroxy-3-methylglutaryl-CoA. Reaction R02085. No gene is listed for this step.
8) (S)-3-Hydroxy-3-methylglutaryl-CoA <=> Acetoacetate. (S)-3-Hydroxy-3-methylglutaryl-CoA <=> Acetyl-CoA + Acetoacetate (R01360, EC 4.1.3.4). Catalysed by hydroxymethylglutaryl-CoA lyase: CFK40_05495, CFK40_11540.

[De novo pyrimidine biosynthesis, glutamine (+ PRPP) => UMP (module M00051, partly present)]
1) L-Glutamine <=> Carbamoyl phosphate. 2 ATP + L-Glutamine + HCO3- + H2O <=> 2 ADP + Orthophosphate + L-Glutamate + Carbamoyl phosphate (R00575, EC 6.3.5.5). Catalysed by carbamoyl-phosphate synthase large subunit: CFK40_12820; carbamoyl-phosphate synthase small subunit: CFK40_12825.
2) Carbamoyl phosphate <=> N-Carbamoyl-L-aspartate. Carbamoyl phosphate + L-Aspartate <=> Orthophosphate + N-Carbamoyl-L-aspartate (R01397, EC 2.1.3.2). Catalysed by aspartate carbamoyltransferase catalytic subunit: CFK40_12835.
3) N-Carbamoyl-L-aspartate <=> (S)-Dihydroorotate. (S)-Dihydroorotate + H2O <=> N-Carbamoyl-L-aspartate (R01993, EC 3.5.2.3). Catalysed by dihydroorotase: CFK40_12830.
4) (S)-Dihydroorotate <=> Orotate. (S)-Dihydroorotate + NAD+ <=> Orotate + H+ + NADH (R01869, EC 1.3.1.14). Catalysed by dihydroorotate dehydrogenase (NAD+) catalytic subunit: CFK40_12810, CFK40_14805.
5) Orotate + 5-Phospho-alpha-D-ribose 1-diphosphate <=> Orotidine 5'-phosphate. Orotidine 5'-phosphate + Diphosphate <=> Orotate + 5-Phospho-alpha-D-ribose 1-diphosphate (R01870, EC 2.4.2.10). Catalysed by orotate phosphoribosyltransferase: CFK40_12800.
6) Orotidine 5'-phosphate <=> UMP. Orotidine 5'-phosphate <=> UMP + CO2 (R00965, EC 4.1.1.23). Catalysed by orotidine-5'-phosphate decarboxylase: pyrF (CFK40_12805).

[C5 isoprenoid biosynthesis, mevalonate pathway (module M00095, partly present)]
1) Acetyl-CoA <=> Acetoacetyl-CoA. Reaction R00238 (CFK40_02970, CFK40_14345, CFK40_18320, CFK40_20175, CFK40_07275, CFK40_15005), as in step 28 of module M00087.
